Pathway: Flagellar assembly - Agrobacterium sp. RAC06
KEGG pathway agc02040
Organism: Agrobacterium sp. RAC06 (Prokaryotes > Bacteria > Alphaproteobacteria > Agrobacterium)
The steps and any description are KEGG's general ones. This genome's genes are matched to them by orthology.
Class: Cellular Processes > Cell motility

[Genes]
- BSY240_2134: flagellar hook-basal body complex FliE family protein [K02408]
- fliF (BSY240_2148): flagellar M-ring protein FliF [K02409]
- BSY240_2143: hypothetical protein [K02410]
- fliI (BSY240_2138): flagellar protein export ATPase FliI [K02412; EC 7.4.2.8]
- BSY240_2128: flagellar basal body-associated FliL family protein [K02415]
- BSY240_2141: surface presentation of antigens family protein [K02416]
- fliN (BSY240_2142): flagellar motor switch protein FliN [K02417]
- fliP (BSY240_2127): flagellar biosynthetic protein FliP [K02419]
- BSY240_2110: bacterial export s, 3 family protein [K02420]
- BSY240_2108: bacterial export s, 1 family protein [K02421]
- flhA (BSY240_2109): flagellar biosynthesis protein FlhA [K02400]
- flhB (BSY240_2144): flagellar biosynthetic protein FlhB [K02401]
- flgA (BSY240_2132): flagella basal body P-ring formation protein FlgA [K02386]
- BSY240_2136: putative flagellar basal-body rod protein flgB [K02387]
- flgC (BSY240_2135): flagellar basal-body rod protein FlgC [K02388]
- BSY240_2111: hypothetical protein [K02389]
- BSY240_2116: flagellar hook-basal body family protein [K02390]
- flgF (BSY240_2139): flagellar basal-body rod protein FlgF [K02391]
- flgG (BSY240_2133): flagellar basal-body rod protein FlgG [K02392]
- BSY240_2129: flagellar L-ring family protein [K02393]
- BSY240_2131: flagellar P-ring family protein [K02394]
- BSY240_2106: rod binding family protein [K02395]
- flgK (BSY240_2115): flagellar hook-associated protein FlgK [K02396]
- BSY240_2114: hypothetical protein [K02397]
- BSY240_2123: hypothetical protein [K02406]
- BSY240_2124: hypothetical protein [K02406]
- BSY240_2125: hypothetical protein [K02406]
- BSY240_2126: hypothetical protein [K02406]
- BSY240_4336: hypothetical protein [K02406]
- motA (BSY240_2140): flagellar motor stator protein MotA [K02556]
- BSY240_2121: membrane MotB of proton-channel complex MotA/MotB family protein [K02557]
- BSY240_2120: putative chemotaxis protein motC [K10564]
- BSY240_2119: flagellar hook-length control FliK family protein [K10565]
- rpoD (BSY240_4435): RNA polymerase sigma factor RpoD [K03086]
- rpoN (BSY240_2436): RNA polymerase sigma-54 factor [K03092]
